One subsystem of AGORA2 Ureaplasma urealyticum 2608, a genome-scale metabolic model of Ureaplasma urealyticum 2608, version 2.01: 35 reactions and 20 genes.

- ATP + Deoxycytidine <=> ADP + dCMP + H+ in the cytosol. deoxycytidine kinase (EC 2.7.1.74), no gene assigned.
- ATP + dCMP <=> ADP + dCDP in the cytosol. Cytidylate Kinase (dCMP) (EC 2.7.4.13, 2.7.4.14, 2.7.4.25), encoded by WP_004025605.1 or US3_RS0100420.
- AMP + dCTP <=> ADP + dCDP in the cytosol. adenylate kinase (dCTP), encoded by 1161915.3.181_17.peg.
- AMP + ATP <=> 2 ADP in the cytosol. Adenylate Kinase (EC 2.7.4.3), encoded by 1161915.3.181_17.peg.
- AMP + dTTP <=> ADP + dTDP in the cytosol. adenylate kinase (dTTP), encoded by 1161915.3.181_17.peg.
- AMP + dUTP <=> ADP + dUDP in the cytosol. adenylate kinase (dUTP), encoded by 1161915.3.181_17.peg.
- ATP + dUMP <=> ADP + dUDP in the cytosol. ATP:dUMP Phosphotransferase (EC 3.2.1.18), encoded by (US3_RS0101165 or WP_004026078.1) or WP_004026755.1.
- AMP + triphosphate(5-) <=> ADP + Diphosphate in the cytosol. adenylate kinase (Inorganic triphosphate) (EC 2.7.4.3), encoded by US3_RS0100970 or WP_004025873.1.
- AMP + GTP <=> ADP + GDP in the cytosol. Adentylate Kinase (GTP) (EC 2.7.4.10, 2.7.4.4), encoded by 1161915.3.181_17.peg.
- AMP + dATP <=> ADP + dADP in the cytosol. adenylate kinase (dATP), encoded by 1161915.3.181_17.peg.
- dATP + GMP <=> dADP + GDP in the cytosol. guanylate kinase (GMPdATP) (EC 2.7.4.8), encoded by US3_RS0101165 or WP_004026078.1.
- ATP + dAMP(2-) <=> ADP + dADP in the cytosol. ATP:AMP Phosphotransferase Ec:2.7.4.11, encoded by US3_RS0100970 or WP_004025873.1.
- AMP + dGTP <=> ADP + dGDP in the cytosol. adenylate kinase (dGTP), encoded by 1161915.3.181_17.peg.
- ATP + dGMP <=> ADP + dGDP in the cytosol. Deoxyguanylate Kinase (dGMP:ATP) (EC 2.7.4.12, 2.7.4.13, 2.7.4.8), encoded by (WP_004026078.1 or US3_RS0101165) or (WP_004026078.1 or US3_RS0101165).
- H2O + adenosine 3,5-bismonophosphate(4-) => AMP + phosphate in the cytosol. 3, 5-Bisphosphate Nucleotidase (EC 3.1.3.7, 3.1.3.97), no gene assigned.
- ATP + Ammonium + UTP => ADP + CTP + 2 H+ + phosphate in the cytosol. CTP Synthase (NH3) (EC 6.3.4.2), encoded by US3_RS0100790 or WP_004025711.1.
- AMP + CTP <=> ADP + CDP in the cytosol. adenylate kinase (CTP), encoded by 1161915.3.181_17.peg.
- ATP + CMP <=> ADP + CDP in the cytosol. Cytidylate Kinase (CMP) (EC 2.7.4.14, 2.7.4.25), encoded by US3_RS0100420 or WP_004025605.1.
- ATP + Cytidine => ADP + CMP + H+ in the cytosol. ATPcytidine 5-Phosphotransferase (EC 2.7.1.213, 2.7.1.48), encoded by WP_004026048.1 or US3_RS0100470.
- Cytidine + GTP => CMP + GDP + H+ in the cytosol. cytidine kinase (GTP) (EC 2.7.1.213, 2.7.1.48), encoded by US3_RS0100470 or WP_004026048.1.
- Cytidine + ITP(3-) => CMP + H+ + IDP(3-) in the cytosol. ITPcytidine 5-phosphotransferase (EC 2.7.4.14), encoded by US3_RS0100420 or WP_004025605.1.
- Cytidine + UTP => CMP + H+ + UDP in the cytosol. UTPcytidine 5-phosphotransferase (EC 2.7.1.48), encoded by WP_004026048.1 or US3_RS0100470.
- ATP + 2-deoxyadenosine => ADP + dAMP(2-) + H+ in the cytosol. Deoxyadenosine Kinase (EC 2.7.1.145, 2.7.1.74, 2.7.1.76), encoded by US3_RS0102705 and US3_RS0102705.
- ATP + Deoxyuridine => ADP + dUMP + H+ in the cytosol. Deoxyuridine Kinase (ATP:Deoxyuridine) (EC 2.7.1.145, 2.7.1.21), encoded by US3_RS0102165 or WP_004025969.1.
- Deoxyuridine + phosphate <=> 2-Deoxy-D-ribose 1-phosphate + uracil in the cytosol. Deoxyuridine Phosphorylase (EC 2.4.2.1, 2.4.2.2, 2.4.2.3, 2.4.2.4), encoded by US3_RS0100805 or US3_RS0100265 or WP_004026174.1.
- ATP + GMP <=> ADP + GDP in the cytosol. Guanylate Kinase (GMP:ATP) (EC 2.7.4.8), encoded by (US3_RS0101165 or WP_004026078.1) or (US3_RS0101165 or WP_004026078.1).
- H2O + Inosine => Hypoxanthine + D-ribose in the cytosol. Inosine hydrolase (EC 3.2.2.8), encoded by WP_004025792.1.
- ATP + Nucleoside phosphate <=> ADP + Nucleoside diphosphate in the cytosol. ATP:nucleoside-phosphate phosphotransferase, encoded by US3_RS0101165 or WP_004026078.1.
- Adenosine + phosphate <=> Adenine + alpha-D-Ribose 1-phosphate in the cytosol. Purine-Nucleoside Phosphorylase (Adenosine) (EC 2.4.2.1), encoded by US3_RS0100805 or WP_004026174.1.
- phosphate + xanthosine <=> alpha-D-Ribose 1-phosphate + Xanthine in the cytosol. Purine-Nucleoside Phosphorylase (Xanthosine) (EC 2.4.2.-, 2.4.2.1), encoded by US3_RS0100805 or WP_004026174.1.
- ATP + Thymidine => ADP + dTMP + H+ in the cytosol. Thymidine Kinase (ATP:Thymidine) (EC 2.7.1.145, 2.7.1.21), encoded by WP_004025969.1 or US3_RS0102165.
- ATP + dTMP => ADP + dTDP in the cytosol. DTMP Kinase (EC 2.7.4.12, 2.7.4.13, 2.7.4.9), encoded by US3_RS0102315 or WP_004026755.1.
- ATP + UMP <=> ADP + UDP in the cytosol. UMP Kinase (EC 2.7.4.14, 2.7.4.22, 2.7.4.4), encoded by (US3_RS0100970 or WP_004025873.1) or (US3_RS0101165 or WP_004026078.1).
- AMP + UTP <=> ADP + UDP in the cytosol. Uridine triphosphate:AMP phosphotransferase (EC 2.7.4.10), encoded by 1161915.3.181_17.peg.
- ATP + Deoxyguanosine => ADP + dGMP + H+ in the cytosol. ATP:Deoxyguanosine 5-Phosphotransferase (EC 2.7.1.113), encoded by (US3_RS0102705 and US3_RS0102705) or US3_RS0102705.

Genes: 1161915.3.181_17.peg, US3_RS0100970, WP_004025873.1, US3_RS0100790, WP_004025711.1, WP_004026048.1, US3_RS0100470, US3_RS0100420, WP_004025605.1, US3_RS0102705, WP_004026078.1, US3_RS0101165, US3_RS0102315, WP_004026755.1, US3_RS0102165, WP_004025969.1, US3_RS0100805, US3_RS0100265, WP_004026174.1, WP_004025792.1

Subsystem: Nucleotide interconversion